sucrose degradation II (sucrose synthase) in an organism or community that the file does not name
Subsystem of R_intestinalis_L182 (cumbof/muODE), a genome-scale metabolic model of an organism or community that the file does not name. It holds 12 reactions and 6 genes.

1. ATP:D-fructose 6-phosphotransferase (rxn00547_c0), EC 2.7.1.1, 2.7.1.2
   ATP + D-Fructose => H+ + ADP + D-fructose-6-phosphate  (cytosol)
   Genes: LR027880_1_237
   KEGG R00760; MetaNetX MNXR106668

2. D-glucose-6-phosphate aldose-ketose-isomerase (rxn00558_c0), EC 5.3.1.9
   D-glucose-6-phosphate <=> D-fructose-6-phosphate  (cytosol)
   Genes: LR027880_1_1799 or LR027880_1_3678
   KEGG R00771; MetaNetX MNXR106678

3. beta-D-Glucose 6-phosphate ketol-isomerase (rxn02380_c0), EC 5.3.1.9
   beta-D-Glucose 6-phosphate <=> D-fructose-6-phosphate  (cytosol)
   Genes: LR027880_1_1799 or LR027880_1_3678

4. alpha-D-Glucose 1-phosphate 1,6-phosphomutase (rxn00704_c0), EC 5.4.2.2
   Glucose-1-phosphate <=> D-glucose-6-phosphate  (cytosol)
   Genes: LR027880_1_1061 or LR027880_1_3388
   KEGG R08639; MetaNetX MNXR102548

5. alpha-D-Glucose 6-phosphate ketol-isomerase (rxn01977_c0), EC 5.3.1.9
   D-glucose-6-phosphate <=> beta-D-Glucose 6-phosphate  (cytosol)
   Genes: LR027880_1_1799 or LR027880_1_3678

6. alpha-D-glucose 1,6-phosphomutase (rxn12204_c0), EC 5.4.2.2
   Glucose-1-phosphate <=> beta-D-Glucose 6-phosphate  (cytosol)
   Genes: LR027880_1_1061 or LR027880_1_3388

7. D-Ribose 1,5-phosphomutase (rxn00778_c0), EC 5.4.2.2
   Ribose 1-phosphate <=> ribose-5-phosphate  (cytosol)
   Genes: LR027880_1_1061 or LR027880_1_1668 or LR027880_1_3388
   MetaNetX MNXR106810

8. alpha-D-Hexose 1-phosphate 1,6-phosphomutase (rxn02379_c0), EC 5.4.2.2
   alpha-D-Hexose 1-phosphate <=> alpha-D-Hexose 6-phosphate  (cytosol)
   Genes: LR027880_1_1061 or LR027880_1_3388
   KEGG R03319; MetaNetX MNXR108091

9. ATP:D-fructose 6-phosphotransferase (rxn15081_c0), EC 2.7.1.1, 2.7.1.2
   ATP + D-Fructose => H+ + ADP + 6-O-phosphonato-beta-D-fructofuranose  (cytosol)
   Genes: LR027880_1_237

10. alpha-D-Glucose 6-phosphate ketol-isomerase (rxn15364_c0), EC 5.3.1.9
   6-O-phosphonato-alpha-D-glucopyranose <=> 6-O-phosphonato-beta-D-fructofuranose  (cytosol)
   Genes: LR027880_1_1799 or LR027880_1_3678

11. D-Ribose 1,5-phosphomutase (rxn15115_c0), EC 5.4.2.2
   Ribose 1-phosphate <=> alpha-D-Ribose 5-phosphate  (cytosol)
   Genes: LR027880_1_1061 or LR027880_1_1668 or LR027880_1_3388

12. ATP:D-fructose 6-phosphotransferase (rxn15435_c0), EC 2.7.1.1, 2.7.1.2
   ATP + FRUCTOSE => H+ + ADP + 6-O-phosphonato-beta-D-fructofuranose  (cytosol)
   Genes: LR027880_1_237

Genes: LR027880_1_237, LR027880_1_1799, LR027880_1_3678, LR027880_1_1061, LR027880_1_3388, LR027880_1_1668